Valine, leucine, and isoleucine metabolism in an organism or community that the file does not name
Subsystem of P2_G7 (Mvgnu/glyclact), a genome-scale metabolic model of an organism or community that the file does not name. It holds 19 reactions and 23 genes.
The model file names no subsystems; reactions are grouped by the subsystem or pathway that their identifiers have in BiGG, VMH, KEGG or MetaCyc, so a group may be only a fragment of its pathway.

1. L 3 aminoisobutyrate transaminase
   L-Alanine + (S)-Methylmalonate semialdehyde ⇌ L-3-Amino-isobutanoate + Pyruvate  (cytosol)

2. 2-aceto-2-hydroxybutanoate synthase, EC 2.2.1.6
   2-Oxobutanoate + H+ + Pyruvate → (S)-2-Aceto-2-hydroxybutanoate + CO2  (cytosol)
   Genes: DPBBEEMP_00815 or (DPBBEEMP_01801 and DPBBEEMP_01802) or (DPBBEEMP_02747 and DPBBEEMP_02748) or (DPBBEEMP_03918 and DPBBEEMP_03919)

3. Ketol-acid reductoisomerase (2-Acetolactate), EC 1.1.1.86
   (S)-2-Aceto-2-hydroxybutanoate + H+ + NADPH ⇌ (R)-2,3-Dihydroxy-3-methylpentanoate + NADP+  (cytosol)
   Genes: DPBBEEMP_03924

4. Dihydroxy-acid dehydratase (2,3-dihydroxy-3-methylpentanoate), EC 4.2.1.9
   (R)-2,3-Dihydroxy-3-methylpentanoate → (S)-3-Methyl-2-oxopentanoate + H2O  (cytosol)
   Genes: DPBBEEMP_03921

5. Isoleucine transaminase, EC 2.6.1.42
   2-Oxoglutarate + L-Isoleucine ⇌ (S)-3-Methyl-2-oxopentanoate + L-Glutamate  (cytosol)
   Genes: DPBBEEMP_03920

6. Leucine transaminase (irreversible), EC 2.6.1.42, 2.6.1.6, 2.6.1.67
   4-Methyl-2-oxopentanoate + L-Glutamate → 2-Oxoglutarate + L-Leucine  (cytosol)
   Genes: DPBBEEMP_03247 or DPBBEEMP_03920

7. Valine transaminase, EC 2.6.1.42, 2.6.1.6
   2-Oxoglutarate + L-Valine ⇌ 3-Methyl-2-oxobutanoate + L-Glutamate  (cytosol)
   Genes: DPBBEEMP_03920

8. 2-isopropylmalate synthase, EC 2.3.3.13
   3-Methyl-2-oxobutanoate + Acetyl-CoA + H2O → 3-Carboxy-3-hydroxy-4-methylpentanoate + CoA + H+  (cytosol)
   Genes: DPBBEEMP_01798 or DPBBEEMP_03633

9. 2-isopropylmalate hydratase, EC 4.2.1.33
   2-Isopropylmaleate + H2O ⇌ 3-Carboxy-3-hydroxy-4-methylpentanoate  (cytosol)
   Genes: DPBBEEMP_01796 or (DPBBEEMP_01795 and DPBBEEMP_01796)

10. Valine-pyruvate aminotransferase, EC 2.6.1.66
   3-Methyl-2-oxobutanoate + L-Alanine ⇌ Pyruvate + L-Valine  (cytosol)
   Genes: DPBBEEMP_02619 or DPBBEEMP_03668

11. Acetolactate synthase, EC 2.2.1.6
   H+ + 2 Pyruvate → (S)-2-Acetolactate + CO2  (cytosol)
   Genes: DPBBEEMP_00815 or DPBBEEMP_01274 or DPBBEEMP_03918 or (DPBBEEMP_01801 and DPBBEEMP_01802) or (DPBBEEMP_02747 and DPBBEEMP_02748) or (DPBBEEMP_03918 and DPBBEEMP_03919)

12. Ketol-acid reductoisomerase (2,3-dihydroxy-3-methylbutanoate), EC 1.1.1.383, 1.1.1.86
   (R)-2,3-Dihydroxy-3-methylbutanoate + NADP+ ⇌ (S)-2-Acetolactate + H+ + NADPH  (cytosol)
   Genes: DPBBEEMP_03924

13. Dihydroxy-acid dehydratase (2,3-dihydroxy-3-methylbutanoate), EC 4.2.1.9
   (R)-2,3-Dihydroxy-3-methylbutanoate → 3-Methyl-2-oxobutanoate + H2O  (cytosol)
   Genes: DPBBEEMP_03921

14. 3-isopropylmalate dehydrogenase, EC 1.1.1.85
   3-Carboxy-2-hydroxy-4-methylpentanoate + NAD+ → 3-Carboxy-4-methyl-2-oxopentanoate + H+ + NADH  (cytosol)
   Genes: DPBBEEMP_01797

15. 2-Oxo-4-methyl-3-carboxypentanoate decarboxylation, EC 1.1.1.85
   3-Carboxy-4-methyl-2-oxopentanoate + H+ → 4-Methyl-2-oxopentanoate + CO2  (cytosol)
   Genes: DPBBEEMP_01797 (can also be spontaneous)

16. 3-isopropylmalate dehydratase, EC 4.2.1.33
   3-Carboxy-2-hydroxy-4-methylpentanoate ⇌ 2-Isopropylmaleate + H2O  (cytosol)
   Genes: DPBBEEMP_01796 or (DPBBEEMP_01795 and DPBBEEMP_01796)

17. Methylmalonate semialdehyde dehydrogenase, EC 1.2.1.27
   2-Methyl-3-oxopropanoate + CoA + NAD+ → CO2 + NADH + Propanoyl-CoA  (cytosol)

18. L-threonine deaminase, EC 4.3.1.19
   L-Threonine → 2-Oxobutanoate + Ammonium  (cytosol)
   Genes: DPBBEEMP_00480 or DPBBEEMP_01083 or DPBBEEMP_01419 or DPBBEEMP_03922

19. Isoleucine biosynthesi step i
   2-Oxobutanoate + Hydroxy ethyl Thiamin diphosphate → (S)-2-Aceto-2-hydroxybutanoate + Thiamine diphosphate  (cytosol)
   Genes: DPBBEEMP_03918 or (DPBBEEMP_01801 and DPBBEEMP_01802) or (DPBBEEMP_02747 and DPBBEEMP_02748)